# Microbial metabolism in diverse environments - Brevibacillus parabrevis (part 1 of 2)
KEGG pathway bpab01120
Organism: Brevibacillus parabrevis (Prokaryotes > Bacteria > Bacilli > Brevibacillus)
Projected from a reference pathway through KEGG orthologs, so not all of it need apply to this organism.
Class: Pathway map

Methylcitrate cycle (module M00982, complete in this genome)
1) Oxaloacetate + Propanoyl-CoA <=> 2-Methylcitrate. 2-Methylcitrate + CoA <=> Propanoyl-CoA + Oxaloacetate + H2O (R00931, EC 2.3.3.5). Catalysed by 2-methylcitrate synthase: citZ (PSE45_06805).
2) 2-Methylcitrate <=> 2-Methyl-trans-aconitate. Reaction R11263. No gene is listed for this step.
3) 2-Methyl-trans-aconitate <=> (Z)-But-2-ene-1,2,3-tricarboxylate. Reaction R11264. No gene is listed for this step.
Alternative to steps 2-3: 2-Methylcitrate <=> (Z)-But-2-ene-1,2,3-tricarboxylate. 2-Methylcitrate <=> (Z)-But-2-ene-1,2,3-tricarboxylate + H2O (R04424, EC 4.2.1.79). Catalysed by 2-methylcitrate dehydratase: PSE45_27425.
4) (Z)-But-2-ene-1,2,3-tricarboxylate <=> (2S,3R)-3-Hydroxybutane-1,2,3-tricarboxylate. (2S,3R)-3-Hydroxybutane-1,2,3-tricarboxylate <=> (Z)-But-2-ene-1,2,3-tricarboxylate + H2O (R04425, EC 4.2.1.99). Catalysed by aconitate hydratase A / 2-methylisocitrate dehydratase: acnA (PSE45_19720).
5) (2S,3R)-3-Hydroxybutane-1,2,3-tricarboxylate <=> Succinate. (2S,3R)-3-Hydroxybutane-1,2,3-tricarboxylate <=> Pyruvate + Succinate (R00409, EC 4.1.3.30). Catalysed by isocitrate/methylisocitrate lyase: aceA (PSE45_00255); methylisocitrate lyase: prpB (PSE45_27420).
6) Succinate <=> Fumarate. Quinone + Succinate <=> Hydroquinone + Fumarate (R02164, EC 1.3.5.1). Catalysed by succinate dehydrogenase flavoprotein subunit: sdhA (PSE45_08420); succinate dehydrogenase iron-sulfur subunit: sdhB (PSE45_08425); succinate dehydrogenase cytochrome b subunit: PSE45_08415.
7) Fumarate <=> (S)-Malate. (S)-Malate <=> Fumarate + H2O (R01082, EC 4.2.1.2). Catalysed by fumarate hydratase, class I: PSE45_10625; fumarate hydratase, class II: fumC (PSE45_26935).
8) (S)-Malate <=> Oxaloacetate. (S)-Malate + NAD+ <=> Oxaloacetate + NADH + H+ (R00342, EC 1.1.1.37). Catalysed by malate dehydrogenase: mdh (PSE45_06815), mdh (PSE45_26585). Alternatively: (S)-Malate + Quinone <=> Oxaloacetate + Hydroquinone (R00361, EC 1.1.5.4). Catalysed by malate dehydrogenase (quinone): PSE45_27740.

Pentose phosphate pathway, non-oxidative phase, fructose-6P => ribose-5P (module M00007, complete in this genome)
1) D-Fructose 6-phosphate + D-Glyceraldehyde 3-phosphate <=> D-Erythrose 4-phosphate + D-Xylulose 5-phosphate (R01067, EC 2.2.1.1). Catalysed by transketolase: tkt (PSE45_20170).
2) D-Erythrose 4-phosphate + D-Fructose 6-phosphate <=> Sedoheptulose 7-phosphate + D-Glyceraldehyde 3-phosphate. Sedoheptulose 7-phosphate + D-Glyceraldehyde 3-phosphate <=> D-Erythrose 4-phosphate + D-Fructose 6-phosphate (R08575, EC 2.2.1.2). Catalysed by transaldolase: fsa (PSE45_26095).
3) Sedoheptulose 7-phosphate + D-Glyceraldehyde 3-phosphate <=> D-Ribose 5-phosphate + D-Xylulose 5-phosphate (R01641, EC 2.2.1.1). Catalysed by transketolase: tkt.
4) D-Xylulose 5-phosphate <=> D-Ribulose 5-phosphate. D-Ribulose 5-phosphate <=> D-Xylulose 5-phosphate (R01529, EC 5.1.3.1). Catalysed by ribulose-phosphate 3-epimerase: rpe (PSE45_17165).
5) D-Ribulose 5-phosphate <=> D-Ribose 5-phosphate. D-Ribose 5-phosphate <=> D-Ribulose 5-phosphate (R01056, EC 5.3.1.6). Catalysed by ribose 5-phosphate isomerase B: rpiB (PSE45_26010).

Assimilatory nitrate reduction, nitrate => ammonia (module M00531, complete in this genome)
1) Nitrate <=> Nitrite. Nitrite + Acceptor + H2O <=> Nitrate + Reduced acceptor (R00798, EC 1.7.99.-). Catalysed by assimilatory nitrate reductase catalytic subunit: PSE45_18470.
2) Nitrite <=> Ammonia. Ammonia + 2 H2O + 6 Oxidized ferredoxin <=> Nitrite + 6 Reduced ferredoxin + 6 H+ (R00790, EC 1.7.7.1). Catalysed by ferredoxin-nitrite reductase: PSE45_20010.

Phosphate acetyltransferase-acetate kinase pathway, acetyl-CoA => acetate (module M00579, complete in this genome)
1) Acetyl-CoA <=> Acetyl phosphate. Acetyl-CoA + Orthophosphate <=> CoA + Acetyl phosphate (R00230, EC 2.3.1.8). Catalysed by putative phosphotransacetylase: PSE45_21720, pduL (PSE45_26635).
2) Acetyl phosphate <=> Acetate. ATP + Acetate <=> ADP + Acetyl phosphate (R00315, EC 2.7.2.1). Catalysed by acetate kinase: PSE45_23650.

Reductive pentose phosphate cycle (Calvin cycle) (module M00165, partly present)
1) CO2 + D-Ribulose 1,5-bisphosphate <=> 3-Phospho-D-glycerate. Reaction R00024. No gene is listed for this step.
2) 3-Phospho-D-glycerate <=> 3-Phospho-D-glyceroyl phosphate. ATP + 3-Phospho-D-glycerate <=> ADP + 3-Phospho-D-glyceroyl phosphate (R01512, EC 2.7.2.3). Catalysed by phosphoglycerate kinase: PSE45_25030.
3) 3-Phospho-D-glyceroyl phosphate <=> D-Glyceraldehyde 3-phosphate. D-Glyceraldehyde 3-phosphate + Orthophosphate + NAD+ <=> 3-Phospho-D-glyceroyl phosphate + NADH + H+ (R01061, EC 1.2.1.12, 1.2.1.59). Catalysed by glyceraldehyde 3-phosphate dehydrogenase (phosphorylating): gap (PSE45_25035); glyceraldehyde-3-phosphate dehydrogenase (NAD(P)+) (phosphorylating): PSE45_06905. Alternatively: D-Glyceraldehyde 3-phosphate + Orthophosphate + NADP+ <=> 3-Phospho-D-glyceroyl phosphate + NADPH + H+ (R01063, EC 1.2.1.59). Catalysed by glyceraldehyde-3-phosphate dehydrogenase (NAD(P)+) (phosphorylating): PSE45_06905.
4) D-Glyceraldehyde 3-phosphate <=> Glycerone phosphate (R01015, EC 5.3.1.1). Catalysed by triosephosphate isomerase (TIM): tpiA (PSE45_25025).
5) D-Glyceraldehyde 3-phosphate + Glycerone phosphate <=> D-Fructose 1,6-bisphosphate. D-Fructose 1,6-bisphosphate <=> Glycerone phosphate + D-Glyceraldehyde 3-phosphate (R01068, EC 4.1.2.13). Catalysed by fructose-bisphosphate aldolase, class II: fba (PSE45_26100).
6) D-Fructose 1,6-bisphosphate <=> D-Fructose 6-phosphate. D-Fructose 1,6-bisphosphate + H2O <=> D-Fructose 6-phosphate + Orthophosphate (R00762, EC 3.1.3.11). Catalysed by fructose-1,6-bisphosphatase II: glpX (PSE45_22830), glpX (PSE45_26085).
7) D-Fructose 6-phosphate + D-Glyceraldehyde 3-phosphate <=> D-Erythrose 4-phosphate + D-Xylulose 5-phosphate. Reaction R01067 (tkt), as in step 1 of module M00007.
8) D-Erythrose 4-phosphate + Glycerone phosphate <=> Sedoheptulose 1,7-bisphosphate. Sedoheptulose 1,7-bisphosphate <=> Glycerone phosphate + D-Erythrose 4-phosphate (R01829, EC 4.1.2.13). Catalysed by fructose-bisphosphate aldolase, class II: fba.
9) From the product of step 7: D-Erythrose 4-phosphate + D-Fructose 6-phosphate <=> Sedoheptulose 7-phosphate + D-Glyceraldehyde 3-phosphate. Reaction R08575 (fsa), as in step 2 of module M00007.
10) From the product of step 8: Sedoheptulose 1,7-bisphosphate <=> Sedoheptulose 7-phosphate. Reaction R01845. No gene is listed for this step.
11) Sedoheptulose 7-phosphate + D-Glyceraldehyde 3-phosphate <=> D-Ribose 5-phosphate + D-Xylulose 5-phosphate. Reaction R01641 (tkt), as in step 3 of module M00007.
12) D-Ribose 5-phosphate <=> D-Ribulose 5-phosphate. Reaction R01056 (rpiB), as in step 5 of module M00007.
13) From the product of step 11: D-Xylulose 5-phosphate <=> D-Ribulose 5-phosphate. Reaction R01529 (rpe), as in step 4 of module M00007.
14) D-Ribulose 5-phosphate <=> D-Ribulose 1,5-bisphosphate. Reaction R01523. No gene is listed for this step.

Pentose phosphate pathway (Pentose phosphate cycle) (module M00004, partly present)
1) beta-D-Glucose 6-phosphate <=> D-Glucono-1,5-lactone 6-phosphate. beta-D-Glucose 6-phosphate + NADP+ <=> D-Glucono-1,5-lactone 6-phosphate + NADPH + H+ (R02736, EC 1.1.1.363, 1.1.1.49). Catalysed by glucose-6-phosphate 1-dehydrogenase: zwf (PSE45_17360). Alternatively: beta-D-Glucose 6-phosphate + NAD+ <=> D-Glucono-1,5-lactone 6-phosphate + NADH + H+ (R10907, EC 1.1.1.363). Catalysed by glucose-6-phosphate 1-dehydrogenase: zwf.
2) D-Glucono-1,5-lactone 6-phosphate <=> 6-Phospho-D-gluconate. Reaction R02035. No gene is listed for this step.
3) 6-Phospho-D-gluconate <=> D-Ribulose 5-phosphate. 6-Phospho-D-gluconate + NADP+ <=> D-Ribulose 5-phosphate + CO2 + NADPH + H+ (R01528, EC 1.1.1.44). Catalysed by 6-phosphogluconate dehydrogenase: gnd (PSE45_15000). Alternatively: 6-Phospho-D-gluconate + NAD+ <=> D-Ribulose 5-phosphate + CO2 + NADH + H+ (R10221, EC 1.1.1.343). Catalysed by 6-phosphogluconate dehydrogenase: gnd.
4) D-Ribulose 5-phosphate <=> D-Xylulose 5-phosphate. Reaction R01529 (rpe), as in step 4 of module M00007.
5) From the product of step 3: D-Ribulose 5-phosphate <=> D-Ribose 5-phosphate. Reaction R01056 (rpiB), as in step 5 of module M00007.
6) D-Ribose 5-phosphate + D-Xylulose 5-phosphate <=> Sedoheptulose 7-phosphate + D-Glyceraldehyde 3-phosphate. Reaction R01641 (tkt), as in step 3 of module M00007.
7) Sedoheptulose 7-phosphate + D-Glyceraldehyde 3-phosphate <=> D-Erythrose 4-phosphate + D-Fructose 6-phosphate. Reaction R08575 (fsa), as in step 2 of module M00007.
8) D-Erythrose 4-phosphate + D-Xylulose 5-phosphate <=> D-Fructose 6-phosphate + D-Glyceraldehyde 3-phosphate. Reaction R01067 (tkt), as in step 1 of module M00007.
9) D-Fructose 6-phosphate <=> alpha-D-Glucose 6-phosphate. alpha-D-Glucose 6-phosphate <=> D-Fructose 6-phosphate (R13199, EC 5.3.1.9). Catalysed by glucose-6-phosphate isomerase: PSE45_04605; glucose/mannose-6-phosphate isomerase: PSE45_27650.
10) alpha-D-Glucose 6-phosphate <=> beta-D-Glucose 6-phosphate (R02739, EC 5.3.1.9). Catalysed by glucose-6-phosphate isomerase: PSE45_04605; glucose/mannose-6-phosphate isomerase: PSE45_27650.

Reductive citrate cycle (Arnon-Buchanan cycle) (module M00173, partly present)
1) Acetyl-CoA <=> Pyruvate. 2 Reduced ferredoxin + Acetyl-CoA + CO2 + 2 H+ <=> 2 Oxidized ferredoxin + Pyruvate + CoA (R01196, EC 1.2.7.11). Catalysed by 2-oxoglutarate/2-oxoacid ferredoxin oxidoreductase subunit alpha: PSE45_15985; 2-oxoglutarate/2-oxoacid ferredoxin oxidoreductase subunit beta: PSE45_15980.
2) Pyruvate <=> Phosphoenolpyruvate. Reaction R00199 or R00206. No gene is listed for this step.
3) Phosphoenolpyruvate <=> Oxaloacetate. Reaction R00345. No gene is listed for this step.
Alternative to steps 2-3: Pyruvate <=> Oxaloacetate. ATP + Pyruvate + HCO3- <=> ADP + Orthophosphate + Oxaloacetate (R00344, EC 6.4.1.1). Catalysed by pyruvate carboxylase: pyc (PSE45_19090).
4) Oxaloacetate <=> (S)-Malate. Reaction R00342 (mdh), as in step 8 of module M00982.
5) (S)-Malate <=> Fumarate. Reaction R01082 (PSE45_10625, fumC), as in step 7 of module M00982.
6) Fumarate <=> Succinate. Reaction R02164 (sdhA, sdhB, PSE45_08415), as in step 6 of module M00982.
7) Succinate <=> Succinyl-CoA. ATP + Succinate + CoA <=> ADP + Orthophosphate + Succinyl-CoA (R00405, EC 6.2.1.5). Catalysed by succinyl-CoA synthetase alpha subunit: sucD (PSE45_16495); succinyl-CoA synthetase beta subunit: sucC (PSE45_16500).
8) Succinyl-CoA <=> 2-Oxoglutarate. 2 Reduced ferredoxin + Succinyl-CoA + CO2 + 2 H+ <=> 2 Oxidized ferredoxin + 2-Oxoglutarate + CoA (R01197, EC 1.2.7.11, 1.2.7.3). Catalysed by 2-oxoglutarate/2-oxoacid ferredoxin oxidoreductase subunit alpha: PSE45_15985; 2-oxoglutarate/2-oxoacid ferredoxin oxidoreductase subunit beta: PSE45_15980.
9) 2-Oxoglutarate <=> Isocitrate. Isocitrate + NADP+ <=> 2-Oxoglutarate + CO2 + NADPH + H+ (R00267, EC 1.1.1.42). Catalysed by isocitrate dehydrogenase: icd (PSE45_06810).
10) Isocitrate <=> cis-Aconitate. Isocitrate <=> cis-Aconitate + H2O (R01900, EC 4.2.1.3). Catalysed by aconitate hydratase: acnA.
11) cis-Aconitate <=> Citrate. Citrate <=> cis-Aconitate + H2O (R01325, EC 4.2.1.3). Catalysed by aconitate hydratase: acnA.
12) Citrate <=> (3S)-Citryl-CoA. Reaction R01322. No gene is listed for this step.
13) (3S)-Citryl-CoA <=> Oxaloacetate + Acetyl-CoA. Reaction R00354. No gene is listed for this step.

Phenylacetate degradation, phenylaxetate => acetyl-CoA/succinyl-CoA (module M00878, partly present)
1) Phenylacetic acid <=> Phenylacetyl-CoA. ATP + Phenylacetic acid + CoA <=> AMP + Diphosphate + Phenylacetyl-CoA (R02539, EC 6.2.1.30). Catalysed by phenylacetate-CoA ligase: paaF (PSE45_23910).
2) Phenylacetyl-CoA <=> 2-(1,2-Epoxy-1,2-dihydrophenyl)acetyl-CoA. Phenylacetyl-CoA + Oxygen + NADPH + H+ <=> 2-(1,2-Epoxy-1,2-dihydrophenyl)acetyl-CoA + H2O + NADP+ (R09838, EC 1.14.13.149). Catalysed by ring-1,2-phenylacetyl-CoA epoxidase subunit PaaA: paaA (PSE45_23835); ring-1,2-phenylacetyl-CoA epoxidase subunit PaaB: paaB (PSE45_23830); ring-1,2-phenylacetyl-CoA epoxidase subunit PaaC: paaC (PSE45_23825); ring-1,2-phenylacetyl-CoA epoxidase subunit PaaD: paaJ (PSE45_23820).
3) 2-(1,2-Epoxy-1,2-dihydrophenyl)acetyl-CoA <=> 2-Oxepin-2(3H)-ylideneacetyl-CoA (R09837, EC 5.3.3.18). Catalysed by 2-(1,2-epoxy-1,2-dihydrophenyl)acetyl-CoA isomerase: PSE45_17260, PSE45_23900.
4) 2-Oxepin-2(3H)-ylideneacetyl-CoA <=> 3-Oxo-5,6-dehydrosuberyl-CoA semialdehyde. Reaction R09836. No gene is listed for this step.
5) 3-Oxo-5,6-dehydrosuberyl-CoA semialdehyde <=> 3-Oxo-5,6-dehydrosuberyl-CoA. Reaction R09820. No gene is listed for this step.
6) 3-Oxo-5,6-dehydrosuberyl-CoA <=> 5-Carboxy-2-pentenoyl-CoA. 3-Oxo-5,6-dehydrosuberyl-CoA + CoA <=> 5-Carboxy-2-pentenoyl-CoA + Acetyl-CoA (R09839, EC 2.3.1.223). Catalysed by 2-(1,2-epoxy-1,2-dihydrophenyl)acetyl-CoA isomerase: PSE45_17260, PSE45_23900.
7) 5-Carboxy-2-pentenoyl-CoA <=> (3S)-3-Hydroxyadipyl-CoA. 5-Carboxy-2-pentenoyl-CoA + H2O <=> (3S)-3-Hydroxyadipyl-CoA (R06942, EC 4.2.1.17). Catalysed by enoyl-CoA hydratase: PSE45_23905.
8) (3S)-3-Hydroxyadipyl-CoA <=> 3-Oxoadipyl-CoA. (3S)-3-Hydroxyadipyl-CoA + NAD+ <=> 3-Oxoadipyl-CoA + NADH + H+ (R06941, EC 1.1.1.157). Catalysed by 3-hydroxybutyryl-CoA dehydrogenase: PSE45_05950, PSE45_14730, PSE45_23890, PSE45_23895, PSE45_26150.
9) 3-Oxoadipyl-CoA <=> Succinyl-CoA. Succinyl-CoA + Acetyl-CoA <=> CoA + 3-Oxoadipyl-CoA (R00829, EC 2.3.1.16). Catalysed by acetyl-CoA acyltransferase: PSE45_23350.

Coenzyme M biosynthesis (module M00358, partly present)
1) Phosphoenolpyruvate <=> (2R)-O-Phospho-3-sulfolactate. (2R)-O-Phospho-3-sulfolactate <=> Sulfite + Phosphoenolpyruvate (R07476, EC 4.4.1.19). Catalysed by phosphosulfolactate synthase: PSE45_11475.
2) (2R)-O-Phospho-3-sulfolactate <=> (2R)-3-Sulfolactate. (2R)-O-Phospho-3-sulfolactate + H2O <=> (2R)-3-Sulfolactate + Orthophosphate (R05789, EC 3.1.3.71). Catalysed by 2-phosphosulfolactate phosphatase: PSE45_11470.
3) (2R)-3-Sulfolactate <=> 3-Sulfopyruvate. (2R)-3-Sulfolactate + NAD+ <=> 3-Sulfopyruvate + NADH + H+ (R07136, EC 1.1.1.37). Catalysed by malate dehydrogenase: mdh.
4) 3-Sulfopyruvate <=> Sulfoacetaldehyde. Reaction R05774. No gene is listed for this step.
5) Sulfoacetaldehyde <=> Coenzyme M. Reaction R09153. No gene is listed for this step.

Assimilatory sulfate reduction, sulfate => H2S (module M00176, partly present)
1) Sulfate <=> Adenylyl sulfate. ATP + Sulfate <=> Diphosphate + Adenylyl sulfate (R00529, EC 2.7.7.4). Catalysed by sulfate adenylyltransferase: sat (PSE45_08050), sat (PSE45_19985).
2) Adenylyl sulfate <=> 3'-Phosphoadenylyl sulfate. ATP + Adenylyl sulfate <=> ADP + 3'-Phosphoadenylyl sulfate (R00509, EC 2.7.1.25). Catalysed by adenylylsulfate kinase: cysC (PSE45_19980).
3) 3'-Phosphoadenylyl sulfate <=> Sulfite. Thioredoxin + 3'-Phosphoadenylyl sulfate <=> Thioredoxin disulfide + Sulfite + Adenosine 3',5'-bisphosphate (R02021, EC 1.8.4.8). Catalysed by phosphoadenosine phosphosulfate reductase: PSE45_08045, PSE45_19990.
4) Sulfite <=> Hydrogen sulfide. Reaction R00858 or R00859. No gene is listed for this step.

Further reactions
Acetyl-CoA <=> Malonyl-CoA. ATP + Acetyl-CoA + HCO3- <=> ADP + Orthophosphate + Malonyl-CoA (R00742, EC 6.4.1.2). Catalysed by acetyl-CoA carboxylase, biotin carboxylase subunit: accC (PSE45_11535), accC (PSE45_13380), PSE45_17805; acetyl-CoA carboxylase carboxyl transferase subunit alpha: accA (PSE45_06760); acetyl-CoA carboxylase carboxyl transferase subunit beta: accD (PSE45_06755); acetyl-CoA carboxylase biotin carboxyl carrier protein: accB (PSE45_11530), accB (PSE45_13350), PSE45_13375, PSE45_17800.
3-Hydroxypropionyl-CoA <=> Propenoyl-CoA. 3-Hydroxypropionyl-CoA <=> Propenoyl-CoA + H2O (R03045, EC 4.2.1.116, 4.2.1.17). Catalysed by enoyl-CoA hydratase: PSE45_23905; 3-hydroxypropionyl-coenzyme A dehydratase: PSE45_17820.
Propanoyl-CoA <=> (S)-Methylmalonyl-CoA. ATP + Propanoyl-CoA + HCO3- <=> ADP + Orthophosphate + (S)-Methylmalonyl-CoA (R01859, EC 6.4.1.3). Catalysed by propionyl-CoA carboxylase beta subunit: PSE45_13370.
(S)-Methylmalonyl-CoA <=> (R)-Methylmalonyl-CoA. (R)-Methylmalonyl-CoA <=> (S)-Methylmalonyl-CoA (R02765, EC 5.1.99.1). Catalysed by methylmalonyl-CoA/ethylmalonyl-CoA epimerase: mce (PSE45_11735).
(R)-Methylmalonyl-CoA <=> Succinyl-CoA (R00833, EC 5.4.99.2). Catalysed by methylmalonyl-CoA mutase: PSE45_13355, scpA (PSE45_13360).
Crotonoyl-CoA <=> (S)-3-Hydroxybutanoyl-CoA. (S)-3-Hydroxybutanoyl-CoA <=> Crotonoyl-CoA + H2O (R03026, EC 4.2.1.17). Catalysed by enoyl-CoA hydratase: PSE45_23905; enoyl-CoA hydratase: PSE45_08370, PSE45_27410.
(S)-3-Hydroxybutanoyl-CoA <=> Acetoacetyl-CoA. (S)-3-Hydroxybutanoyl-CoA + NAD+ <=> Acetoacetyl-CoA + NADH + H+ (R01975, EC 1.1.1.35). Catalysed by 3-hydroxyacyl-CoA dehydrogenase: PSE45_23355.
Acetoacetyl-CoA <=> Acetyl-CoA. 2 Acetyl-CoA <=> CoA + Acetoacetyl-CoA (R00238, EC 2.3.1.16, 2.3.1.9). Catalysed by acetyl-CoA C-acetyltransferase: PSE45_08350, PSE45_10830, PSE45_23885, PSE45_25950, PSE45_26155; acetyl-CoA acyltransferase: PSE45_23350.
2-Hydroxymuconate semialdehyde <=> 2-Hydroxymuconate. 2-Hydroxymuconate semialdehyde + NAD+ + H2O <=> 2-Hydroxymuconate + NADH + H+ (R02762, EC 1.2.1.85). Catalysed by aminomuconate-semialdehyde/2-hydroxymuconate-6-semialdehyde dehydrogenase: PSE45_08135.
2-Hydroxymuconate <=> gamma-Oxalocrotonate (R03966, EC 5.3.2.6). Catalysed by 4-oxalocrotonate tautomerase: PSE45_08160.
2-Hydroxy-2,4-pentadienoate <=> 4-Hydroxy-2-oxopentanoate. 2-Hydroxy-2,4-pentadienoate + H2O <=> 4-Hydroxy-2-oxopentanoate (R02601, EC 4.2.1.80). Catalysed by 2-keto-4-pentenoate hydratase: PSE45_08140, PSE45_08155.
4-Hydroxy-2-oxopentanoate <=> Pyruvate + Acetaldehyde. Acetaldehyde + Pyruvate <=> 4-Hydroxy-2-oxopentanoate (R00750, EC 4.1.3.39). Catalysed by 4-hydroxy 2-oxovalerate aldolase: dmpG (PSE45_08150).
Acetaldehyde <=> Acetyl-CoA. Acetaldehyde + CoA + NAD+ <=> Acetyl-CoA + NADH + H+ (R00228, EC 1.2.1.10). Catalysed by acetaldehyde dehydrogenase (acetylating): PSE45_21730, PSE45_26645; acetaldehyde dehydrogenase: PSE45_08145.
2-Hydroxy-5-methyl-cis,cis-muconic semialdehyde <=> 2-Hydroxy-5-methyl-cis,cis-muconate. 2-Hydroxy-5-methyl-cis,cis-muconic semialdehyde + NAD+ + H2O <=> 2-Hydroxy-5-methyl-cis,cis-muconate + NADH + H+ (R05353, EC 1.2.1.85). Catalysed by aminomuconate-semialdehyde/2-hydroxymuconate-6-semialdehyde dehydrogenase: PSE45_08135.
2-Hydroxy-5-methyl-cis,cis-muconate <=> 2-Oxo-5-methyl-cis-muconate (R05389, EC 5.3.2.6). Catalysed by 4-oxalocrotonate tautomerase: PSE45_08160.
(2S)-Ethylmalonyl-CoA <=> (2R)-Ethylmalonyl-CoA (R09979, EC 5.1.99.1). Catalysed by methylmalonyl-CoA/ethylmalonyl-CoA epimerase: mce.
Oxaloacetate + Acetyl-CoA <=> Citrate. Citrate + CoA <=> Acetyl-CoA + H2O + Oxaloacetate (R00351, EC 2.3.3.1, 2.3.3.5). Catalysed by citrate synthase: PSE45_02580, citZ, mmgD (PSE45_27430).
Isocitrate <=> Oxalosuccinate. Isocitrate + NADP+ <=> Oxalosuccinate + NADPH + H+ (R01899, EC 1.1.1.42). Catalysed by isocitrate dehydrogenase: icd.
Oxalosuccinate <=> 2-Oxoglutarate. Oxalosuccinate <=> 2-Oxoglutarate + CO2 (R00268, EC 1.1.1.42). Catalysed by isocitrate dehydrogenase: icd.
2-Oxoglutarate <=> L-Glutamate. L-Glutamate + NADP+ + H2O <=> 2-Oxoglutarate + Ammonia + NADPH + H+ (R00248, EC 1.4.1.13). Catalysed by glutamate synthase (NADPH) large chain: gltB (PSE45_15045).
5-Aminopentanoate <=> 5-Oxopentanoate. 5-Aminopentanoate + 2-Oxoglutarate <=> 5-Oxopentanoate + L-Glutamate (R02274, EC 2.6.1.48). Catalysed by 4-aminobutyrate aminotransferase / (S)-3-amino-2-methylpropionate transaminase / 5-aminovalerate transaminase: gabT (PSE45_27320).
5-Oxopentanoate <=> Glutarate. 5-Oxopentanoate + NAD+ + H2O <=> Glutarate + NADH + H+ (R02401, EC 1.2.1.20). Catalysed by succinate-semialdehyde dehydrogenase / glutarate-semialdehyde dehydrogenase: PSE45_07305, PSE45_23815.
L-Lysine <=> D-Lysine (R00460, EC 5.1.1.10). Catalysed by amino-acid racemase: PSE45_21105.
Glycine <=> L-Serine. 5,10-Methylenetetrahydrofolate + Glycine + H2O <=> Tetrahydrofolate + L-Serine (R00945, EC 2.1.2.1). Catalysed by glycine hydroxymethyltransferase: PSE45_07370, PSE45_26000.
Hydroxypyruvate <=> D-Glycerate. D-Glycerate + NAD+ <=> Hydroxypyruvate + NADH + H+ (R01388, EC 1.1.1.26). Catalysed by glyoxylate reductase: PSE45_22800.
D-Glycerate <=> 2-Phospho-D-glycerate. D-Glycerate + ATP <=> 2-Phospho-D-glycerate + ADP (R08572, EC 2.7.1.165). Catalysed by glycerate 2-kinase: PSE45_02495.
2-Phospho-D-glycerate <=> Phosphoenolpyruvate. 2-Phospho-D-glycerate <=> Phosphoenolpyruvate + H2O (R00658, EC 4.2.1.11). Catalysed by enolase 1/2/3: eno (PSE45_25015).
Acetate <=> Acetyl-CoA. ATP + Acetate + CoA <=> AMP + Diphosphate + Acetyl-CoA (R00235, EC 6.2.1.1). Catalysed by acetyl-CoA synthetase: acsA (PSE45_10425), PSE45_13015.
Formate + Tetrahydrofolate <=> 10-Formyltetrahydrofolate. Tetrahydrofolate + Formate + ATP <=> ADP + Orthophosphate + 10-Formyltetrahydrofolate (R00943, EC 6.3.4.3). Catalysed by formate--tetrahydrofolate ligase: PSE45_26755.
10-Formyltetrahydrofolate <=> 5,10-Methenyltetrahydrofolate. 5,10-Methenyltetrahydrofolate + H2O <=> 10-Formyltetrahydrofolate + H+ (R01655, EC 3.5.4.9). Catalysed by methylenetetrahydrofolate dehydrogenase (NADP+) / methenyltetrahydrofolate cyclohydrolase: folD (PSE45_11565).
5,10-Methenyltetrahydrofolate <=> 5,10-Methylenetetrahydrofolate. 5,10-Methylenetetrahydrofolate + NADP+ <=> 5,10-Methenyltetrahydrofolate + NADPH (R01220, EC 1.5.1.5). Catalysed by methylenetetrahydrofolate dehydrogenase (NADP+) / methenyltetrahydrofolate cyclohydrolase: folD.
5,10-Methylenetetrahydrofolate <=> 5-Methyltetrahydrofolate. 5-Methyltetrahydrofolate + NAD+ <=> 5,10-Methylenetetrahydrofolate + NADH + H+ (R07168, EC 1.5.1.54). Catalysed by methionine synthase / methylenetetrahydrofolate reductase (NADH): PSE45_10875.
Cadaverine <=> 5-Aminopentanal. Cadaverine + 2-Oxoglutarate <=> 5-Aminopentanal + L-Glutamate (R12214, EC 2.6.1.82). Catalysed by putrescine aminotransferase: PSE45_21875.
L-Aspartate <=> 4-Phospho-L-aspartate. ATP + L-Aspartate <=> ADP + 4-Phospho-L-aspartate (R00480, EC 2.7.2.4). Catalysed by aspartate kinase: PSE45_08405, dapG (PSE45_16130), PSE45_23030.
4-Phospho-L-aspartate <=> L-Aspartate 4-semialdehyde. L-Aspartate 4-semialdehyde + Orthophosphate + NADP+ <=> 4-Phospho-L-aspartate + NADPH + H+ (R02291, EC 1.2.1.11). Catalysed by aspartate-semialdehyde dehydrogenase: PSE45_16135.
